Biotin metabolism in Enterococcus faecium
Subsystem of 1352.8996 (emmamglass/PATHGENN), a genome-scale metabolic model of Enterococcus faecium. It holds 4 reactions and 4 genes.
The model file names no subsystems; reactions are grouped by the subsystem or pathway that their identifiers have in BiGG, VMH, KEGG or MetaCyc, so a group may be only a fragment of its pathway.
The model names genes by KEGG entries, such as frc:KX01_1305. These are probably homologs, not this organism's own genes.

1. Pimelyl-[Acyl-Carrier Protein] Methyl Ester Hydrolase, EC 3.1.1.85
   O-[S-(6-methoxycarbonylhexanoyl)pantetheine-4'-phosphoryl]-L-serine(1-) residue + H2O <-> 7-Hydroxy-7-oxoheptanoyl-[acyl-carrier protein] + Methanol  (cytosol)
   Genes: frc:KX01_1305

2. Biotin:CoA ligase (AMP-forming), EC 6.2.1.11, 6.3.4.10, 6.3.4.11
   BIOT + ATP -> Biotinyl-5-AMP + PPi  (cytosol)
   Genes: efc:EFAU004_02836 or wci:WS105_0555

3. Biotinyl-5'-AMP:apo-[carboxylase] ligase (AMP-forming), EC 6.3.4.10, 6.3.4.11, 6.3.4.15
   Apo-[carboxylase] + Biotinyl-5-AMP <-> AMP + 2 H+ + Holo-[carboxylase]  (cytosol)
   Genes: efc:EFAU004_02836 or wci:WS105_0555

4. 7,8-Diaminononanoate:carbon-dioxide cyclo-ligase, EC 6.3.3.3
   7-8-Diaminononanoate + ATP + CO2 -> Dethiobiotin + ADP + Phosphate + 3 H+  (cytosol)
   Genes: sgl:SG1466

Genes: frc:KX01_1305, efc:EFAU004_02836, wci:WS105_0555, sgl:SG1466